One subsystem of SRR9220198.asm1 (Gibbons-Lab/2021_microbiome_course_data), a genome-scale metabolic model of an organism or community that the file does not name: 12 reactions and 11 genes.
The model file names no subsystems; reactions are grouped by the subsystem or pathway that their identifiers have in BiGG, VMH, KEGG or MetaCyc, so a group may be only a fragment of its pathway.

1. Folate reductase, EC 1.5.1.3
   Folate + NADPH + H+ => 7,8-Dihydrofolate + NADP+  (cytosol)
   Genes: k141_23_46

2. Formate-tetrahydrofolate ligase, EC 6.3.4.3
   ATP + Formate + 5,6,7,8-Tetrahydrofolate => 10-Formyltetrahydrofolate + ADP + Phosphate  (cytosol)
   Genes: k141_23_275 or k141_2_233

3. Methenyltetrahydrofolate cyclohydrolase, EC 1.5.1.15, 3.5.4.9
   H2O + 5,10-Methenyltetrahydrofolate <=> 10-Formyltetrahydrofolate + H+  (cytosol)
   Genes: k141_23_275 or k141_2_233

4. Glycine Cleavage System, EC 1.4.4.2, 1.8.1.4, 2.1.2.10
   Glycine + NAD+ + 5,6,7,8-Tetrahydrofolate => CO2 + 5,10-Methylenetetrahydrofolate + NADH + Ammonium  (cytosol)
   Genes: k141_16_45 or (k141_16_45 and k141_2_532)

5. Methylenetetrahydrofolate dehydrogenase (NADP), EC 1.5.1.5
   5,10-Methylenetetrahydrofolate + NADP+ <=> 5,10-Methenyltetrahydrofolate + NADPH  (cytosol)
   Genes: k141_23_275 or k141_2_233

6. Methenyltetrahydrofolate cyclohydrolase, EC 1.5.1.15, 3.5.4.9
   H2O + 5,10-Methenyltetrahydrofolate => 10-Formyltetrahydrofolate + H+  (cytosol)
   Genes: k141_2_233

7. Tetrahydrofolate aminomethyltransferase, EC 2.1.2.10
   H2O + 5,10-Methenyltetrahydrofolate => 5-Formyltetrahydrofolate + H+  (cytosol)
   Genes: k141_2_478

8. 5 formethyltetrahydrofolate cyclo ligase, EC 6.3.3.2
   5-Formyltetrahydrofolate + ATP => ADP + 5,10-Methenyltetrahydrofolate + Phosphate  (cytosol)
   Genes: k141_23_154

9. Methylenetetrahydrofolate dehydrogenase  NAD, EC 1.5.1.15
   5,10-Methylenetetrahydrofolate + NAD+ => 5,10-Methenyltetrahydrofolate + NADH  (cytosol)
   Genes: k141_2_233

10. 5 10 methylenetetrahydrofolatereductase  NADPH, EC 1.5.1.20
   2 H+ + 5,10-Methylenetetrahydrofolate + NADPH => 5-Methyltetrahydrofolate + NADP+  (cytosol)
   Genes: k141_2_329

11. 2-amino-4-hydroxy-6-hydroxymethyldihydropteridine diphosphokinase
   2 Amino 4 hydroxy 6 hydroxymethyl 7 8 dihydropteridine + ATP => 2 Amino 4 hydroxy 6 hydroxymethyl 7 8 dihydropteridine diphosphate + AMP + H+  (cytosol)
   Genes: k141_23_23 or k141_23_24 or k141_23_25

12. Dihydropteroate synthase, EC 2.5.1.15
   2 Amino 4 hydroxy 6 hydroxymethyl 7 8 dihydropteridine diphosphate + 4-Aminobenzoate => Dihydropteroate + Diphosphate  (cytosol)
   Genes: k141_23_24

Subsystem: Folate Metabolism